A KEGG organism pathway
Organism: Cedecea neteri ND14a (Prokaryotes > Bacteria > Enterobacteria > Cedecea)
The steps and any description are KEGG's general ones. This genome's genes are matched to them by orthology.

## Reaction sequence 1
1. L-Aspartate => 4-Phospho-L-aspartate. ATP + L-Aspartate <=> ADP + 4-Phospho-L-aspartate (R00480, EC 2.7.2.4). Catalysed by aspartate kinase: LH86_06545; bifunctional aspartokinase / homoserine dehydrogenase 1: thrA (LH86_08685); bifunctional aspartokinase / homoserine dehydrogenase 2: metL (LH86_05745).
2. 4-Phospho-L-aspartate => L-Aspartate 4-semialdehyde. L-Aspartate 4-semialdehyde + Orthophosphate + NADP+ <=> 4-Phospho-L-aspartate + NADPH + H+ (R02291, EC 1.2.1.11). Catalysed by aspartate-semialdehyde dehydrogenase: LH86_03885.
3. L-Aspartate 4-semialdehyde => (2S,4S)-4-Hydroxy-2,3,4,5-tetrahydrodipicolinate. L-Aspartate 4-semialdehyde + Pyruvate <=> (2S,4S)-4-Hydroxy-2,3,4,5-tetrahydrodipicolinate + H2O (R10147, EC 4.3.3.7). Catalysed by 4-hydroxy-tetrahydrodipicolinate synthase: LH86_21015.
4. (2S,4S)-4-Hydroxy-2,3,4,5-tetrahydrodipicolinate => 2,3,4,5-Tetrahydrodipicolinate. 2,3,4,5-Tetrahydrodipicolinate + NAD+ + H2O <=> (2S,4S)-4-Hydroxy-2,3,4,5-tetrahydrodipicolinate + NADH + H+ (R04198, EC 1.17.1.8). Catalysed by 4-hydroxy-tetrahydrodipicolinate reductase: LH86_08790. Alternatively: 2,3,4,5-Tetrahydrodipicolinate + NADP+ + H2O <=> (2S,4S)-4-Hydroxy-2,3,4,5-tetrahydrodipicolinate + NADPH + H+ (R04199, EC 1.17.1.8). Catalysed by 4-hydroxy-tetrahydrodipicolinate reductase: LH86_08790.
5. 2,3,4,5-Tetrahydrodipicolinate => N-Succinyl-2-L-amino-6-oxoheptanedioate. Succinyl-CoA + 2,3,4,5-Tetrahydrodipicolinate + H2O <=> CoA + N-Succinyl-2-L-amino-6-oxoheptanedioate (R04365, EC 2.3.1.117). Catalysed by 2,3,4,5-tetrahydropyridine-2,6-dicarboxylate N-succinyltransferase: dapD (LH86_09310).
6. N-Succinyl-2-L-amino-6-oxoheptanedioate <=> N-Succinyl-LL-2,6-diaminoheptanedioate. N-Succinyl-LL-2,6-diaminoheptanedioate + 2-Oxoglutarate <=> N-Succinyl-2-L-amino-6-oxoheptanedioate + L-Glutamate (R04475, EC 2.6.1.17). Catalysed by acetylornithine/N-succinyldiaminopimelate aminotransferase: argD (LH86_03575).
7. N-Succinyl-LL-2,6-diaminoheptanedioate => LL-2,6-Diaminoheptanedioate. N-Succinyl-LL-2,6-diaminoheptanedioate + H2O <=> Succinate + LL-2,6-Diaminoheptanedioate (R02734, EC 3.5.1.18). Catalysed by succinyl-diaminopimelate desuccinylase: LH86_16380, LH86_20980.
8. LL-2,6-Diaminoheptanedioate <=> meso-2,6-Diaminoheptanedioate (R02735, EC 5.1.1.7). Catalysed by diaminopimelate epimerase: dapF (LH86_06055).
9. meso-2,6-Diaminoheptanedioate => L-Lysine. meso-2,6-Diaminoheptanedioate <=> L-Lysine + CO2 (R00451, EC 4.1.1.20). Catalysed by diaminopimelate decarboxylase: LH86_01400.

## Further reactions
  meso-2,6-Diaminoheptanedioate => UDP-N-acetylmuramoyl-L-alanyl-gamma-D-glutamyl-meso-2,6-diaminopimelate. ATP + UDP-N-acetylmuramoyl-L-alanyl-D-glutamate + meso-2,6-Diaminoheptanedioate <=> ADP + Orthophosphate + UDP-N-acetylmuramoyl-L-alanyl-gamma-D-glutamyl-meso-2,6-diaminopimelate (R02788, EC 6.3.2.13). Catalysed by UDP-N-acetylmuramoyl-L-alanyl-D-glutamate--2,6-diaminopimelate ligase: murE (LH86_08975).
  UDP-N-acetylmuramoyl-L-alanyl-gamma-D-glutamyl-meso-2,6-diaminopimelate => UDP-N-acetylmuramoyl-L-alanyl-D-glutamyl-6-carboxy-L-lysyl-D-alanyl-D-alanine. ATP + UDP-N-acetylmuramoyl-L-alanyl-gamma-D-glutamyl-meso-2,6-diaminopimelate + D-Alanyl-D-alanine <=> ADP + Orthophosphate + UDP-N-acetylmuramoyl-L-alanyl-D-glutamyl-6-carboxy-L-lysyl-D-alanyl-D-alanine (R04617, EC 6.3.2.10). Catalysed by UDP-N-acetylmuramoyl-tripeptide--D-alanyl-D-alanine ligase: murF (LH86_08980).
  L-Homoserine <=> L-Aspartate 4-semialdehyde. L-Homoserine + NAD+ <=> L-Aspartate 4-semialdehyde + NADH + H+ (R01773, EC 1.1.1.3). Catalysed by bifunctional aspartokinase / homoserine dehydrogenase 1: thrA; bifunctional aspartokinase / homoserine dehydrogenase 2: metL.
  L-Homoserine <=> L-Aspartate 4-semialdehyde. L-Homoserine + NADP+ <=> L-Aspartate 4-semialdehyde + NADPH + H+ (R01775, EC 1.1.1.3). Catalysed by bifunctional aspartokinase / homoserine dehydrogenase 1: thrA; bifunctional aspartokinase / homoserine dehydrogenase 2: metL.

## Compounds on the reference map, across all species
Acetyl-CoA; 2-Oxoglutarate; L-Lysine; L-Aspartate; L-Homoserine; 2-Oxoadipate; L-Aspartate 4-semialdehyde; N6-(L-1,3-Dicarboxypropyl)-L-lysine; LL-2,6-Diaminoheptanedioate; meso-2,6-Diaminoheptanedioate; L-2-Aminoadipate; (R)-2-Hydroxybutane-1,2,4-tricarboxylate; 4-Phospho-L-aspartate; L-2-Amino-6-oxoheptanedioate; 2,3,4,5-Tetrahydrodipicolinate; (Z)-But-1-ene-1,2,4-tricarboxylate; L-2-Aminoadipate 6-semialdehyde; N6-Acetyl-LL-2,6-diaminoheptanedioate; N-Succinyl-LL-2,6-diaminoheptanedioate; N-Succinyl-2-L-amino-6-oxoheptanedioate; UDP-N-acetylmuramoyl-L-alanyl-gamma-D-glutamyl-meso-2,6-diaminopimelate; UDP-N-acetylmuramoyl-L-alanyl-D-glutamyl-6-carboxy-L-lysyl-D-alanyl-D-alanine; alpha-Aminoadipoyl-S-acyl enzyme; N-Acetyl-L-2-amino-6-oxopimelate; L-2-Aminoadipate adenylate; Homoisocitrate; L-Pyrrolysine; LysW-gamma-L-alpha-aminoadipate; LysW-gamma-L-alpha-aminoadipyl 6-phosphate; LysW-gamma-L-alpha-aminoadipate 6-semialdehyde; LysW-gamma-L-lysine; (2S,4S)-4-Hydroxy-2,3,4,5-tetrahydrodipicolinate; (2R,3R)-3-Methylornithine; (2R,3R)-3-Methylornithinyl-N6-lysine; (2R,3R)-3-Methylglutamyl-5-semialdehyde-N6-lysine

The pathway described above: Lysine biosynthesis - Cedecea neteri ND14a
KEGG pathway cen00300
Class: Metabolism > Amino acid metabolism

## Modules complete in this genome
  Lysine biosynthesis, succinyl-DAP pathway, aspartate => lysine (M00016)

## Related pathways
  Glycolysis / Gluconeogenesis; Citrate cycle (TCA cycle); Alanine, aspartate and glutamate metabolism; Glycine, serine and threonine metabolism; Lysine degradation; Peptidoglycan biosynthesis; Pyruvate metabolism
